Inositol phosphate metabolism in an organism or community that the file does not name
Subsystem of SRR9206439.asm1 (Gibbons-Lab/2021_microbiome_course_data), a genome-scale metabolic model of an organism or community that the file does not name. It holds 3 reactions and 3 genes.
The model file names no subsystems; reactions are grouped by the subsystem or pathway that their identifiers have in BiGG, VMH, KEGG or MetaCyc, so a group may be only a fragment of its pathway.

1. Myo Inositol 1 phosphate synthase (MI1PS), EC 5.5.1.4
   D-Glucose 6-phosphate → 1D-myo-Inositol 1-phosphate  (cytosol)
   Genes: k141_103_15 or k141_21_42
   MetaNetX MNXR101571

2. 1D-myo-inositol-3-phosphate lyase (isomerizing) (MI3PS), EC 5.5.1.4
   D-Glucose 6-phosphate ⇌ 1D-myo-Inositol 3-phosphate  (cytosol)
   Genes: k141_103_15
   Rhea 10716, 10717; KEGG R07324; MetaNetX MNXR101575

3. 1D-myo-Inositol 3-phosphate phosphohydrolase (MI3PP), EC 3.1.3.25
   H2O + 1D-myo-Inositol 3-phosphate → Myo-Inositol + Phosphate  (cytosol)
   Genes: k141_92_42
   Rhea 30739, 30740; KEGG R01187; MetaNetX MNXR101574

Genes: k141_103_15, k141_21_42, k141_92_42